Reactions with no subsystem in Saccharomyces cerevisiae S288C (part 110 of 132)
Subsystem of modelSCE_EST (edkerk/pcSecYeastSpecies), a genome-scale metabolic model of Saccharomyces cerevisiae S288C. It holds 21264 reactions and 874 genes.

18962. r_YOL064C_peptide_translation
   1434 H2O + 717 ATP + 717 GTP + 26 Ala-tRNA(Ala) + 14 Arg-tRNA(Arg) + 16 Asn-tRNA(Asn) + 28 Asp-tRNA(Asp) + 6 Cys-tRNA(Cys) + 12 Gln-tRNA(Gln) + 19 Glu-tRNA(Glu) + 29 Gly-tRNA(Gly) + 11 His-tRNA(His) + 25 Ile-tRNA(Ile) + 35 Leu-tRNA(Leu) + 25 Lys-tRNA(Lys) + 4 Met-tRNA(Met) + 13 Phe-tRNA(Phe) + 9 Pro-tRNA(Pro) + 30 Ser-tRNA(Ser) + 18 Thr-tRNA(Thr) + 3 Trp-tRNA(Trp) + 10 Tyr-tRNA(Tyr) + 25 Val-tRNA(Val) -> 1434 H+ + 1434 phosphate + 717 ADP + 717 GDP + 26 tRNA(Ala) + 14 tRNA(Arg) + 16 tRNA(Asn) + 28 tRNA(Asp) + 6 tRNA(Cys) + 12 tRNA(Gln) + 19 tRNA(Glu) + 29 tRNA(Gly) + 11 tRNA(His) + 25 tRNA(Ile) + 35 tRNA(Leu) + 25 tRNA(Lys) + 4 tRNA(Met) + 13 tRNA(Phe) + 9 tRNA(Pro) + 30 tRNA(Ser) + 18 tRNA(Thr) + 3 tRNA(Trp) + 10 tRNA(Tyr) + 25 tRNA(Val) + YOL064C_peptide  (cytoplasm)

18963. r_YOL065C_peptide_translation
   1542 H2O + 771 ATP + 771 GTP + 13 Ala-tRNA(Ala) + 17 Arg-tRNA(Arg) + 27 Asn-tRNA(Asn) + 18 Asp-tRNA(Asp) + 9 Cys-tRNA(Cys) + 13 Gln-tRNA(Gln) + 22 Glu-tRNA(Glu) + 25 Gly-tRNA(Gly) + 8 His-tRNA(His) + 22 Ile-tRNA(Ile) + 45 Leu-tRNA(Leu) + 24 Lys-tRNA(Lys) + 4 Met-tRNA(Met) + 18 Phe-tRNA(Phe) + 16 Pro-tRNA(Pro) + 26 Ser-tRNA(Ser) + 28 Thr-tRNA(Thr) + 8 Trp-tRNA(Trp) + 17 Tyr-tRNA(Tyr) + 25 Val-tRNA(Val) -> 1542 H+ + 1542 phosphate + 771 ADP + 771 GDP + 13 tRNA(Ala) + 17 tRNA(Arg) + 27 tRNA(Asn) + 18 tRNA(Asp) + 9 tRNA(Cys) + 13 tRNA(Gln) + 22 tRNA(Glu) + 25 tRNA(Gly) + 8 tRNA(His) + 22 tRNA(Ile) + 45 tRNA(Leu) + 24 tRNA(Lys) + 4 tRNA(Met) + 18 tRNA(Phe) + 16 tRNA(Pro) + 26 tRNA(Ser) + 28 tRNA(Thr) + 8 tRNA(Trp) + 17 tRNA(Tyr) + 25 tRNA(Val) + YOL065C_peptide  (cytoplasm)

18964. r_YOL066C_peptide_translation
   2370 H2O + 1185 ATP + 1185 GTP + 31 Ala-tRNA(Ala) + 34 Arg-tRNA(Arg) + 32 Asn-tRNA(Asn) + 40 Asp-tRNA(Asp) + 13 Cys-tRNA(Cys) + 15 Gln-tRNA(Gln) + 45 Glu-tRNA(Glu) + 37 Gly-tRNA(Gly) + 18 His-tRNA(His) + 32 Ile-tRNA(Ile) + 42 Leu-tRNA(Leu) + 42 Lys-tRNA(Lys) + 13 Met-tRNA(Met) + 20 Phe-tRNA(Phe) + 37 Pro-tRNA(Pro) + 32 Ser-tRNA(Ser) + 39 Thr-tRNA(Thr) + 6 Trp-tRNA(Trp) + 24 Tyr-tRNA(Tyr) + 40 Val-tRNA(Val) -> 2370 H+ + 2370 phosphate + 1185 ADP + 1185 GDP + 31 tRNA(Ala) + 34 tRNA(Arg) + 32 tRNA(Asn) + 40 tRNA(Asp) + 13 tRNA(Cys) + 15 tRNA(Gln) + 45 tRNA(Glu) + 37 tRNA(Gly) + 18 tRNA(His) + 32 tRNA(Ile) + 42 tRNA(Leu) + 42 tRNA(Lys) + 13 tRNA(Met) + 20 tRNA(Phe) + 37 tRNA(Pro) + 32 tRNA(Ser) + 39 tRNA(Thr) + 6 tRNA(Trp) + 24 tRNA(Tyr) + 40 tRNA(Val) + YOL066C_peptide  (cytoplasm)

18965. r_YOL068C_peptide_translation
   2018 H2O + 1009 ATP + 1009 GTP + 21 Ala-tRNA(Ala) + 18 Arg-tRNA(Arg) + 31 Asn-tRNA(Asn) + 33 Asp-tRNA(Asp) + 11 Cys-tRNA(Cys) + 18 Gln-tRNA(Gln) + 25 Glu-tRNA(Glu) + 20 Gly-tRNA(Gly) + 14 His-tRNA(His) + 38 Ile-tRNA(Ile) + 56 Leu-tRNA(Leu) + 48 Lys-tRNA(Lys) + 15 Met-tRNA(Met) + 27 Phe-tRNA(Phe) + 25 Pro-tRNA(Pro) + 30 Ser-tRNA(Ser) + 27 Thr-tRNA(Thr) + 3 Trp-tRNA(Trp) + 16 Tyr-tRNA(Tyr) + 28 Val-tRNA(Val) -> 2018 H+ + 2018 phosphate + 1009 ADP + 1009 GDP + 21 tRNA(Ala) + 18 tRNA(Arg) + 31 tRNA(Asn) + 33 tRNA(Asp) + 11 tRNA(Cys) + 18 tRNA(Gln) + 25 tRNA(Glu) + 20 tRNA(Gly) + 14 tRNA(His) + 38 tRNA(Ile) + 56 tRNA(Leu) + 48 tRNA(Lys) + 15 tRNA(Met) + 27 tRNA(Phe) + 25 tRNA(Pro) + 30 tRNA(Ser) + 27 tRNA(Thr) + 3 tRNA(Trp) + 16 tRNA(Tyr) + 28 tRNA(Val) + YOL068C_peptide  (cytoplasm)

18966. r_YOL075C_peptide_translation
   5182 H2O + 2591 ATP + 2591 GTP + 76 Ala-tRNA(Ala) + 55 Arg-tRNA(Arg) + 64 Asn-tRNA(Asn) + 60 Asp-tRNA(Asp) + 27 Cys-tRNA(Cys) + 42 Gln-tRNA(Gln) + 69 Glu-tRNA(Glu) + 80 Gly-tRNA(Gly) + 23 His-tRNA(His) + 95 Ile-tRNA(Ile) + 143 Leu-tRNA(Leu) + 69 Lys-tRNA(Lys) + 37 Met-tRNA(Met) + 75 Phe-tRNA(Phe) + 43 Pro-tRNA(Pro) + 110 Ser-tRNA(Ser) + 86 Thr-tRNA(Thr) + 11 Trp-tRNA(Trp) + 49 Tyr-tRNA(Tyr) + 81 Val-tRNA(Val) -> 5182 H+ + 5182 phosphate + 2591 ADP + 2591 GDP + 76 tRNA(Ala) + 55 tRNA(Arg) + 64 tRNA(Asn) + 60 tRNA(Asp) + 27 tRNA(Cys) + 42 tRNA(Gln) + 69 tRNA(Glu) + 80 tRNA(Gly) + 23 tRNA(His) + 95 tRNA(Ile) + 143 tRNA(Leu) + 69 tRNA(Lys) + 37 tRNA(Met) + 75 tRNA(Phe) + 43 tRNA(Pro) + 110 tRNA(Ser) + 86 tRNA(Thr) + 11 tRNA(Trp) + 49 tRNA(Tyr) + 81 tRNA(Val) + YOL075C_peptide  (cytoplasm)

18967. r_YOL077W_A_peptide_translation
   278 H2O + 139 ATP + 139 GTP + 6 Ala-tRNA(Ala) + 3 Asn-tRNA(Asn) + 4 Asp-tRNA(Asp) + 2 Gln-tRNA(Gln) + 4 Glu-tRNA(Glu) + 5 Gly-tRNA(Gly) + 3 His-tRNA(His) + 4 Ile-tRNA(Ile) + 7 Leu-tRNA(Leu) + 10 Lys-tRNA(Lys) + 3 Met-tRNA(Met) + 3 Phe-tRNA(Phe) + 5 Pro-tRNA(Pro) + 2 Ser-tRNA(Ser) + 3 Thr-tRNA(Thr) + 2 Tyr-tRNA(Tyr) + 3 Val-tRNA(Val) -> 278 H+ + 278 phosphate + 139 ADP + 139 GDP + 6 tRNA(Ala) + 3 tRNA(Asn) + 4 tRNA(Asp) + 2 tRNA(Gln) + 4 tRNA(Glu) + 5 tRNA(Gly) + 3 tRNA(His) + 4 tRNA(Ile) + 7 tRNA(Leu) + 10 tRNA(Lys) + 3 tRNA(Met) + 3 tRNA(Phe) + 5 tRNA(Pro) + 2 tRNA(Ser) + 3 tRNA(Thr) + 2 tRNA(Tyr) + 3 tRNA(Val) + YOL077W_A_peptide  (cytoplasm)

18968. r_YOL086C_peptide_translation
   1398 H2O + 699 ATP + 699 GTP + 35 Ala-tRNA(Ala) + 8 Arg-tRNA(Arg) + 11 Asn-tRNA(Asn) + 16 Asp-tRNA(Asp) + 8 Cys-tRNA(Cys) + 9 Gln-tRNA(Gln) + 20 Glu-tRNA(Glu) + 44 Gly-tRNA(Gly) + 10 His-tRNA(His) + 21 Ile-tRNA(Ile) + 24 Leu-tRNA(Leu) + 24 Lys-tRNA(Lys) + 8 Met-tRNA(Met) + 8 Phe-tRNA(Phe) + 13 Pro-tRNA(Pro) + 21 Ser-tRNA(Ser) + 14 Thr-tRNA(Thr) + 5 Trp-tRNA(Trp) + 14 Tyr-tRNA(Tyr) + 36 Val-tRNA(Val) -> 1398 H+ + 1398 phosphate + 699 ADP + 699 GDP + 35 tRNA(Ala) + 8 tRNA(Arg) + 11 tRNA(Asn) + 16 tRNA(Asp) + 8 tRNA(Cys) + 9 tRNA(Gln) + 20 tRNA(Glu) + 44 tRNA(Gly) + 10 tRNA(His) + 21 tRNA(Ile) + 24 tRNA(Leu) + 24 tRNA(Lys) + 8 tRNA(Met) + 8 tRNA(Phe) + 13 tRNA(Pro) + 21 tRNA(Ser) + 14 tRNA(Thr) + 5 tRNA(Trp) + 14 tRNA(Tyr) + 36 tRNA(Val) + YOL086C_peptide  (cytoplasm)

18969. r_YOL092W_peptide_translation
   1238 H2O + 619 ATP + 619 GTP + 14 Ala-tRNA(Ala) + 8 Arg-tRNA(Arg) + 21 Asn-tRNA(Asn) + 14 Asp-tRNA(Asp) + 5 Cys-tRNA(Cys) + 13 Gln-tRNA(Gln) + 12 Glu-tRNA(Glu) + 17 Gly-tRNA(Gly) + 3 His-tRNA(His) + 30 Ile-tRNA(Ile) + 38 Leu-tRNA(Leu) + 9 Lys-tRNA(Lys) + 9 Met-tRNA(Met) + 22 Phe-tRNA(Phe) + 16 Pro-tRNA(Pro) + 27 Ser-tRNA(Ser) + 8 Thr-tRNA(Thr) + 7 Trp-tRNA(Trp) + 12 Tyr-tRNA(Tyr) + 24 Val-tRNA(Val) -> 1238 H+ + 1238 phosphate + 619 ADP + 619 GDP + 14 tRNA(Ala) + 8 tRNA(Arg) + 21 tRNA(Asn) + 14 tRNA(Asp) + 5 tRNA(Cys) + 13 tRNA(Gln) + 12 tRNA(Glu) + 17 tRNA(Gly) + 3 tRNA(His) + 30 tRNA(Ile) + 38 tRNA(Leu) + 9 tRNA(Lys) + 9 tRNA(Met) + 22 tRNA(Phe) + 16 tRNA(Pro) + 27 tRNA(Ser) + 8 tRNA(Thr) + 7 tRNA(Trp) + 12 tRNA(Tyr) + 24 tRNA(Val) + YOL092W_peptide  (cytoplasm)

18970. r_YOL096C_peptide_translation
   1254 H2O + 627 ATP + 627 GTP + 10 Ala-tRNA(Ala) + 18 Arg-tRNA(Arg) + 16 Asn-tRNA(Asn) + 19 Asp-tRNA(Asp) + 9 Cys-tRNA(Cys) + 15 Gln-tRNA(Gln) + 22 Glu-tRNA(Glu) + 16 Gly-tRNA(Gly) + 9 His-tRNA(His) + 22 Ile-tRNA(Ile) + 31 Leu-tRNA(Leu) + 21 Lys-tRNA(Lys) + 12 Met-tRNA(Met) + 14 Phe-tRNA(Phe) + 10 Pro-tRNA(Pro) + 18 Ser-tRNA(Ser) + 16 Thr-tRNA(Thr) + 7 Trp-tRNA(Trp) + 8 Tyr-tRNA(Tyr) + 20 Val-tRNA(Val) -> 1254 H+ + 1254 phosphate + 627 ADP + 627 GDP + 10 tRNA(Ala) + 18 tRNA(Arg) + 16 tRNA(Asn) + 19 tRNA(Asp) + 9 tRNA(Cys) + 15 tRNA(Gln) + 22 tRNA(Glu) + 16 tRNA(Gly) + 9 tRNA(His) + 22 tRNA(Ile) + 31 tRNA(Leu) + 21 tRNA(Lys) + 12 tRNA(Met) + 14 tRNA(Phe) + 10 tRNA(Pro) + 18 tRNA(Ser) + 16 tRNA(Thr) + 7 tRNA(Trp) + 8 tRNA(Tyr) + 20 tRNA(Val) + YOL096C_peptide  (cytoplasm)

18971. r_YOL097C_peptide_translation
   1734 H2O + 867 ATP + 867 GTP + 22 Ala-tRNA(Ala) + 16 Arg-tRNA(Arg) + 11 Asn-tRNA(Asn) + 35 Asp-tRNA(Asp) + 6 Cys-tRNA(Cys) + 22 Gln-tRNA(Gln) + 28 Glu-tRNA(Glu) + 25 Gly-tRNA(Gly) + 9 His-tRNA(His) + 19 Ile-tRNA(Ile) + 33 Leu-tRNA(Leu) + 44 Lys-tRNA(Lys) + 9 Met-tRNA(Met) + 35 Phe-tRNA(Phe) + 21 Pro-tRNA(Pro) + 24 Ser-tRNA(Ser) + 27 Thr-tRNA(Thr) + 3 Trp-tRNA(Trp) + 12 Tyr-tRNA(Tyr) + 32 Val-tRNA(Val) -> 1734 H+ + 1734 phosphate + 867 ADP + 867 GDP + 22 tRNA(Ala) + 16 tRNA(Arg) + 11 tRNA(Asn) + 35 tRNA(Asp) + 6 tRNA(Cys) + 22 tRNA(Gln) + 28 tRNA(Glu) + 25 tRNA(Gly) + 9 tRNA(His) + 19 tRNA(Ile) + 33 tRNA(Leu) + 44 tRNA(Lys) + 9 tRNA(Met) + 35 tRNA(Phe) + 21 tRNA(Pro) + 24 tRNA(Ser) + 27 tRNA(Thr) + 3 tRNA(Trp) + 12 tRNA(Tyr) + 32 tRNA(Val) + YOL097C_peptide  (cytoplasm)

18972. r_YOL103W_peptide_translation
   2442 H2O + 1221 ATP + 1221 GTP + 45 Ala-tRNA(Ala) + 20 Arg-tRNA(Arg) + 24 Asn-tRNA(Asn) + 22 Asp-tRNA(Asp) + 10 Cys-tRNA(Cys) + 23 Gln-tRNA(Gln) + 25 Glu-tRNA(Glu) + 52 Gly-tRNA(Gly) + 10 His-tRNA(His) + 57 Ile-tRNA(Ile) + 52 Leu-tRNA(Leu) + 32 Lys-tRNA(Lys) + 16 Met-tRNA(Met) + 42 Phe-tRNA(Phe) + 20 Pro-tRNA(Pro) + 55 Ser-tRNA(Ser) + 43 Thr-tRNA(Thr) + 9 Trp-tRNA(Trp) + 15 Tyr-tRNA(Tyr) + 38 Val-tRNA(Val) -> 2442 H+ + 2442 phosphate + 1221 ADP + 1221 GDP + 45 tRNA(Ala) + 20 tRNA(Arg) + 24 tRNA(Asn) + 22 tRNA(Asp) + 10 tRNA(Cys) + 23 tRNA(Gln) + 25 tRNA(Glu) + 52 tRNA(Gly) + 10 tRNA(His) + 57 tRNA(Ile) + 52 tRNA(Leu) + 32 tRNA(Lys) + 16 tRNA(Met) + 42 tRNA(Phe) + 20 tRNA(Pro) + 55 tRNA(Ser) + 43 tRNA(Thr) + 9 tRNA(Trp) + 15 tRNA(Tyr) + 38 tRNA(Val) + YOL103W_peptide  (cytoplasm)

18973. r_YOL122C_peptide_translation
   2306 H2O + 1153 ATP + 1153 GTP + 50 Ala-tRNA(Ala) + 21 Arg-tRNA(Arg) + 25 Asn-tRNA(Asn) + 22 Asp-tRNA(Asp) + 15 Cys-tRNA(Cys) + 15 Gln-tRNA(Gln) + 30 Glu-tRNA(Glu) + 31 Gly-tRNA(Gly) + 11 His-tRNA(His) + 55 Ile-tRNA(Ile) + 55 Leu-tRNA(Leu) + 26 Lys-tRNA(Lys) + 16 Met-tRNA(Met) + 28 Phe-tRNA(Phe) + 19 Pro-tRNA(Pro) + 50 Ser-tRNA(Ser) + 29 Thr-tRNA(Thr) + 6 Trp-tRNA(Trp) + 18 Tyr-tRNA(Tyr) + 54 Val-tRNA(Val) -> 2306 H+ + 2306 phosphate + 1153 ADP + 1153 GDP + 50 tRNA(Ala) + 21 tRNA(Arg) + 25 tRNA(Asn) + 22 tRNA(Asp) + 15 tRNA(Cys) + 15 tRNA(Gln) + 30 tRNA(Glu) + 31 tRNA(Gly) + 11 tRNA(His) + 55 tRNA(Ile) + 55 tRNA(Leu) + 26 tRNA(Lys) + 16 tRNA(Met) + 28 tRNA(Phe) + 19 tRNA(Pro) + 50 tRNA(Ser) + 29 tRNA(Thr) + 6 tRNA(Trp) + 18 tRNA(Tyr) + 54 tRNA(Val) + YOL122C_peptide  (cytoplasm)

18974. r_YOL126C_peptide_translation
   1514 H2O + 757 ATP + 757 GTP + 24 Ala-tRNA(Ala) + 14 Arg-tRNA(Arg) + 24 Asn-tRNA(Asn) + 20 Asp-tRNA(Asp) + 5 Cys-tRNA(Cys) + 16 Gln-tRNA(Gln) + 14 Glu-tRNA(Glu) + 28 Gly-tRNA(Gly) + 11 His-tRNA(His) + 33 Ile-tRNA(Ile) + 38 Leu-tRNA(Leu) + 17 Lys-tRNA(Lys) + 10 Met-tRNA(Met) + 9 Phe-tRNA(Phe) + 20 Pro-tRNA(Pro) + 37 Ser-tRNA(Ser) + 14 Thr-tRNA(Thr) + 10 Tyr-tRNA(Tyr) + 34 Val-tRNA(Val) -> 1514 H+ + 1514 phosphate + 757 ADP + 757 GDP + 24 tRNA(Ala) + 14 tRNA(Arg) + 24 tRNA(Asn) + 20 tRNA(Asp) + 5 tRNA(Cys) + 16 tRNA(Gln) + 14 tRNA(Glu) + 28 tRNA(Gly) + 11 tRNA(His) + 33 tRNA(Ile) + 38 tRNA(Leu) + 17 tRNA(Lys) + 10 tRNA(Met) + 9 tRNA(Phe) + 20 tRNA(Pro) + 37 tRNA(Ser) + 14 tRNA(Thr) + 10 tRNA(Tyr) + 34 tRNA(Val) + YOL126C_peptide  (cytoplasm)

18975. r_YOL130W_peptide_translation
   3442 H2O + 1721 ATP + 1721 GTP + 56 Ala-tRNA(Ala) + 46 Arg-tRNA(Arg) + 47 Asn-tRNA(Asn) + 50 Asp-tRNA(Asp) + 11 Cys-tRNA(Cys) + 33 Gln-tRNA(Gln) + 56 Glu-tRNA(Glu) + 37 Gly-tRNA(Gly) + 25 His-tRNA(His) + 43 Ile-tRNA(Ile) + 60 Leu-tRNA(Leu) + 50 Lys-tRNA(Lys) + 23 Met-tRNA(Met) + 34 Phe-tRNA(Phe) + 46 Pro-tRNA(Pro) + 110 Ser-tRNA(Ser) + 53 Thr-tRNA(Thr) + 7 Trp-tRNA(Trp) + 24 Tyr-tRNA(Tyr) + 49 Val-tRNA(Val) -> 3442 H+ + 3442 phosphate + 1721 ADP + 1721 GDP + 56 tRNA(Ala) + 46 tRNA(Arg) + 47 tRNA(Asn) + 50 tRNA(Asp) + 11 tRNA(Cys) + 33 tRNA(Gln) + 56 tRNA(Glu) + 37 tRNA(Gly) + 25 tRNA(His) + 43 tRNA(Ile) + 60 tRNA(Leu) + 50 tRNA(Lys) + 23 tRNA(Met) + 34 tRNA(Phe) + 46 tRNA(Pro) + 110 tRNA(Ser) + 53 tRNA(Thr) + 7 tRNA(Trp) + 24 tRNA(Tyr) + 49 tRNA(Val) + YOL130W_peptide  (cytoplasm)

18976. r_YOL136C_peptide_translation
   1594 H2O + 797 ATP + 797 GTP + 13 Ala-tRNA(Ala) + 14 Arg-tRNA(Arg) + 36 Asn-tRNA(Asn) + 26 Asp-tRNA(Asp) + 8 Cys-tRNA(Cys) + 12 Gln-tRNA(Gln) + 23 Glu-tRNA(Glu) + 14 Gly-tRNA(Gly) + 12 His-tRNA(His) + 29 Ile-tRNA(Ile) + 36 Leu-tRNA(Leu) + 22 Lys-tRNA(Lys) + 5 Met-tRNA(Met) + 32 Phe-tRNA(Phe) + 13 Pro-tRNA(Pro) + 48 Ser-tRNA(Ser) + 24 Thr-tRNA(Thr) + 15 Tyr-tRNA(Tyr) + 16 Val-tRNA(Val) -> 1594 H+ + 1594 phosphate + 797 ADP + 797 GDP + 13 tRNA(Ala) + 14 tRNA(Arg) + 36 tRNA(Asn) + 26 tRNA(Asp) + 8 tRNA(Cys) + 12 tRNA(Gln) + 23 tRNA(Glu) + 14 tRNA(Gly) + 12 tRNA(His) + 29 tRNA(Ile) + 36 tRNA(Leu) + 22 tRNA(Lys) + 5 tRNA(Met) + 32 tRNA(Phe) + 13 tRNA(Pro) + 48 tRNA(Ser) + 24 tRNA(Thr) + 15 tRNA(Tyr) + 16 tRNA(Val) + YOL136C_peptide  (cytoplasm)

18977. r_YOL140W_peptide_translation
   1698 H2O + 849 ATP + 849 GTP + 36 Ala-tRNA(Ala) + 15 Arg-tRNA(Arg) + 20 Asn-tRNA(Asn) + 19 Asp-tRNA(Asp) + 6 Cys-tRNA(Cys) + 13 Gln-tRNA(Gln) + 33 Glu-tRNA(Glu) + 32 Gly-tRNA(Gly) + 12 His-tRNA(His) + 30 Ile-tRNA(Ile) + 37 Leu-tRNA(Leu) + 37 Lys-tRNA(Lys) + 7 Met-tRNA(Met) + 19 Phe-tRNA(Phe) + 15 Pro-tRNA(Pro) + 25 Ser-tRNA(Ser) + 26 Thr-tRNA(Thr) + 2 Trp-tRNA(Trp) + 12 Tyr-tRNA(Tyr) + 28 Val-tRNA(Val) -> 1698 H+ + 1698 phosphate + 849 ADP + 849 GDP + 36 tRNA(Ala) + 15 tRNA(Arg) + 20 tRNA(Asn) + 19 tRNA(Asp) + 6 tRNA(Cys) + 13 tRNA(Gln) + 33 tRNA(Glu) + 32 tRNA(Gly) + 12 tRNA(His) + 30 tRNA(Ile) + 37 tRNA(Leu) + 37 tRNA(Lys) + 7 tRNA(Met) + 19 tRNA(Phe) + 15 tRNA(Pro) + 25 tRNA(Ser) + 26 tRNA(Thr) + 2 tRNA(Trp) + 12 tRNA(Tyr) + 28 tRNA(Val) + YOL140W_peptide  (cytoplasm)

18978. r_YOL143C_peptide_translation
   682 H2O + 341 ATP + 341 GTP + 16 Ala-tRNA(Ala) + 7 Arg-tRNA(Arg) + 6 Asn-tRNA(Asn) + 9 Asp-tRNA(Asp) + Cys-tRNA(Cys) + 4 Gln-tRNA(Gln) + 12 Glu-tRNA(Glu) + 16 Gly-tRNA(Gly) + 6 His-tRNA(His) + 15 Ile-tRNA(Ile) + 12 Leu-tRNA(Leu) + 11 Lys-tRNA(Lys) + 9 Met-tRNA(Met) + 5 Phe-tRNA(Phe) + 6 Pro-tRNA(Pro) + 7 Ser-tRNA(Ser) + 7 Thr-tRNA(Thr) + 3 Trp-tRNA(Trp) + 3 Tyr-tRNA(Tyr) + 15 Val-tRNA(Val) -> 682 H+ + 682 phosphate + 341 ADP + 341 GDP + 16 tRNA(Ala) + 7 tRNA(Arg) + 6 tRNA(Asn) + 9 tRNA(Asp) + tRNA(Cys) + 4 tRNA(Gln) + 12 tRNA(Glu) + 16 tRNA(Gly) + 6 tRNA(His) + 15 tRNA(Ile) + 12 tRNA(Leu) + 11 tRNA(Lys) + 9 tRNA(Met) + 5 tRNA(Phe) + 6 tRNA(Pro) + 7 tRNA(Ser) + 7 tRNA(Thr) + 3 tRNA(Trp) + 3 tRNA(Tyr) + 15 tRNA(Val) + YOL143C_peptide  (cytoplasm)

18979. r_YOL151W_peptide_translation
   1374 H2O + 687 ATP + 687 GTP + 26 Ala-tRNA(Ala) + 10 Arg-tRNA(Arg) + 18 Asn-tRNA(Asn) + 25 Asp-tRNA(Asp) + 4 Cys-tRNA(Cys) + 9 Gln-tRNA(Gln) + 24 Glu-tRNA(Glu) + 19 Gly-tRNA(Gly) + 9 His-tRNA(His) + 19 Ile-tRNA(Ile) + 29 Leu-tRNA(Leu) + 32 Lys-tRNA(Lys) + 7 Met-tRNA(Met) + 22 Phe-tRNA(Phe) + 13 Pro-tRNA(Pro) + 25 Ser-tRNA(Ser) + 15 Thr-tRNA(Thr) + 3 Trp-tRNA(Trp) + 6 Tyr-tRNA(Tyr) + 28 Val-tRNA(Val) -> 1374 H+ + 1374 phosphate + 687 ADP + 687 GDP + 26 tRNA(Ala) + 10 tRNA(Arg) + 18 tRNA(Asn) + 25 tRNA(Asp) + 4 tRNA(Cys) + 9 tRNA(Gln) + 24 tRNA(Glu) + 19 tRNA(Gly) + 9 tRNA(His) + 19 tRNA(Ile) + 29 tRNA(Leu) + 32 tRNA(Lys) + 7 tRNA(Met) + 22 tRNA(Phe) + 13 tRNA(Pro) + 25 tRNA(Ser) + 15 tRNA(Thr) + 3 tRNA(Trp) + 6 tRNA(Tyr) + 28 tRNA(Val) + YOL151W_peptide  (cytoplasm)

18980. r_YOL152W_peptide_translation
   2486 H2O + 1243 ATP + 1243 GTP + 29 Ala-tRNA(Ala) + 30 Arg-tRNA(Arg) + 23 Asn-tRNA(Asn) + 25 Asp-tRNA(Asp) + 13 Cys-tRNA(Cys) + 18 Gln-tRNA(Gln) + 27 Glu-tRNA(Glu) + 38 Gly-tRNA(Gly) + 16 His-tRNA(His) + 56 Ile-tRNA(Ile) + 59 Leu-tRNA(Leu) + 33 Lys-tRNA(Lys) + 14 Met-tRNA(Met) + 40 Phe-tRNA(Phe) + 29 Pro-tRNA(Pro) + 54 Ser-tRNA(Ser) + 28 Thr-tRNA(Thr) + 11 Trp-tRNA(Trp) + 34 Tyr-tRNA(Tyr) + 44 Val-tRNA(Val) -> 2486 H+ + 2486 phosphate + 1243 ADP + 1243 GDP + 29 tRNA(Ala) + 30 tRNA(Arg) + 23 tRNA(Asn) + 25 tRNA(Asp) + 13 tRNA(Cys) + 18 tRNA(Gln) + 27 tRNA(Glu) + 38 tRNA(Gly) + 16 tRNA(His) + 56 tRNA(Ile) + 59 tRNA(Leu) + 33 tRNA(Lys) + 14 tRNA(Met) + 40 tRNA(Phe) + 29 tRNA(Pro) + 54 tRNA(Ser) + 28 tRNA(Thr) + 11 tRNA(Trp) + 34 tRNA(Tyr) + 44 tRNA(Val) + YOL152W_peptide  (cytoplasm)

18981. r_YOL156W_peptide_translation
   2274 H2O + 1137 ATP + 1137 GTP + 38 Ala-tRNA(Ala) + 20 Arg-tRNA(Arg) + 24 Asn-tRNA(Asn) + 19 Asp-tRNA(Asp) + 10 Cys-tRNA(Cys) + 15 Gln-tRNA(Gln) + 19 Glu-tRNA(Glu) + 54 Gly-tRNA(Gly) + 5 His-tRNA(His) + 46 Ile-tRNA(Ile) + 45 Leu-tRNA(Leu) + 25 Lys-tRNA(Lys) + 19 Met-tRNA(Met) + 42 Phe-tRNA(Phe) + 18 Pro-tRNA(Pro) + 47 Ser-tRNA(Ser) + 40 Thr-tRNA(Thr) + 13 Trp-tRNA(Trp) + 25 Tyr-tRNA(Tyr) + 44 Val-tRNA(Val) -> 2274 H+ + 2274 phosphate + 1137 ADP + 1137 GDP + 38 tRNA(Ala) + 20 tRNA(Arg) + 24 tRNA(Asn) + 19 tRNA(Asp) + 10 tRNA(Cys) + 15 tRNA(Gln) + 19 tRNA(Glu) + 54 tRNA(Gly) + 5 tRNA(His) + 46 tRNA(Ile) + 45 tRNA(Leu) + 25 tRNA(Lys) + 19 tRNA(Met) + 42 tRNA(Phe) + 18 tRNA(Pro) + 47 tRNA(Ser) + 40 tRNA(Thr) + 13 tRNA(Trp) + 25 tRNA(Tyr) + 44 tRNA(Val) + YOL156W_peptide  (cytoplasm)

18982. r_YOL157C_peptide_translation
   2362 H2O + 1181 ATP + 1181 GTP + 30 Ala-tRNA(Ala) + 29 Arg-tRNA(Arg) + 36 Asn-tRNA(Asn) + 42 Asp-tRNA(Asp) + 5 Cys-tRNA(Cys) + 12 Gln-tRNA(Gln) + 50 Glu-tRNA(Glu) + 33 Gly-tRNA(Gly) + 14 His-tRNA(His) + 34 Ile-tRNA(Ile) + 37 Leu-tRNA(Leu) + 44 Lys-tRNA(Lys) + 11 Met-tRNA(Met) + 36 Phe-tRNA(Phe) + 31 Pro-tRNA(Pro) + 50 Ser-tRNA(Ser) + 28 Thr-tRNA(Thr) + 20 Trp-tRNA(Trp) + 27 Tyr-tRNA(Tyr) + 21 Val-tRNA(Val) -> 2362 H+ + 2362 phosphate + 1181 ADP + 1181 GDP + 30 tRNA(Ala) + 29 tRNA(Arg) + 36 tRNA(Asn) + 42 tRNA(Asp) + 5 tRNA(Cys) + 12 tRNA(Gln) + 50 tRNA(Glu) + 33 tRNA(Gly) + 14 tRNA(His) + 34 tRNA(Ile) + 37 tRNA(Leu) + 44 tRNA(Lys) + 11 tRNA(Met) + 36 tRNA(Phe) + 31 tRNA(Pro) + 50 tRNA(Ser) + 28 tRNA(Thr) + 20 tRNA(Trp) + 27 tRNA(Tyr) + 21 tRNA(Val) + YOL157C_peptide  (cytoplasm)

18983. r_YOL165C_peptide_translation
   578 H2O + 289 ATP + 289 GTP + 14 Ala-tRNA(Ala) + 6 Arg-tRNA(Arg) + 9 Asn-tRNA(Asn) + 6 Asp-tRNA(Asp) + Cys-tRNA(Cys) + 3 Gln-tRNA(Gln) + 13 Glu-tRNA(Glu) + 11 Gly-tRNA(Gly) + 2 His-tRNA(His) + 11 Ile-tRNA(Ile) + 8 Leu-tRNA(Leu) + 12 Lys-tRNA(Lys) + 5 Met-tRNA(Met) + 7 Phe-tRNA(Phe) + 5 Pro-tRNA(Pro) + 9 Ser-tRNA(Ser) + 7 Thr-tRNA(Thr) + Trp-tRNA(Trp) + 3 Tyr-tRNA(Tyr) + 11 Val-tRNA(Val) -> 578 H+ + 578 phosphate + 289 ADP + 289 GDP + 14 tRNA(Ala) + 6 tRNA(Arg) + 9 tRNA(Asn) + 6 tRNA(Asp) + tRNA(Cys) + 3 tRNA(Gln) + 13 tRNA(Glu) + 11 tRNA(Gly) + 2 tRNA(His) + 11 tRNA(Ile) + 8 tRNA(Leu) + 12 tRNA(Lys) + 5 tRNA(Met) + 7 tRNA(Phe) + 5 tRNA(Pro) + 9 tRNA(Ser) + 7 tRNA(Thr) + tRNA(Trp) + 3 tRNA(Tyr) + 11 tRNA(Val) + YOL165C_peptide  (cytoplasm)

18984. r_YOR002W_peptide_translation
   2182 H2O + 1091 ATP + 1091 GTP + 35 Ala-tRNA(Ala) + 17 Arg-tRNA(Arg) + 20 Asn-tRNA(Asn) + 15 Asp-tRNA(Asp) + 9 Cys-tRNA(Cys) + 16 Gln-tRNA(Gln) + 11 Glu-tRNA(Glu) + 28 Gly-tRNA(Gly) + 12 His-tRNA(His) + 45 Ile-tRNA(Ile) + 73 Leu-tRNA(Leu) + 24 Lys-tRNA(Lys) + 14 Met-tRNA(Met) + 49 Phe-tRNA(Phe) + 34 Pro-tRNA(Pro) + 44 Ser-tRNA(Ser) + 22 Thr-tRNA(Thr) + 16 Trp-tRNA(Trp) + 35 Tyr-tRNA(Tyr) + 26 Val-tRNA(Val) -> 2182 H+ + 2182 phosphate + 1091 ADP + 1091 GDP + 35 tRNA(Ala) + 17 tRNA(Arg) + 20 tRNA(Asn) + 15 tRNA(Asp) + 9 tRNA(Cys) + 16 tRNA(Gln) + 11 tRNA(Glu) + 28 tRNA(Gly) + 12 tRNA(His) + 45 tRNA(Ile) + 73 tRNA(Leu) + 24 tRNA(Lys) + 14 tRNA(Met) + 49 tRNA(Phe) + 34 tRNA(Pro) + 44 tRNA(Ser) + 22 tRNA(Thr) + 16 tRNA(Trp) + 35 tRNA(Tyr) + 26 tRNA(Val) + YOR002W_peptide  (cytoplasm)

18985. r_YOR011W_peptide_translation
   5582 H2O + 2791 ATP + 2791 GTP + 89 Ala-tRNA(Ala) + 43 Arg-tRNA(Arg) + 70 Asn-tRNA(Asn) + 70 Asp-tRNA(Asp) + 26 Cys-tRNA(Cys) + 53 Gln-tRNA(Gln) + 59 Glu-tRNA(Glu) + 77 Gly-tRNA(Gly) + 26 His-tRNA(His) + 94 Ile-tRNA(Ile) + 145 Leu-tRNA(Leu) + 83 Lys-tRNA(Lys) + 28 Met-tRNA(Met) + 103 Phe-tRNA(Phe) + 48 Pro-tRNA(Pro) + 125 Ser-tRNA(Ser) + 86 Thr-tRNA(Thr) + 21 Trp-tRNA(Trp) + 67 Tyr-tRNA(Tyr) + 82 Val-tRNA(Val) -> 5582 H+ + 5582 phosphate + 2791 ADP + 2791 GDP + 89 tRNA(Ala) + 43 tRNA(Arg) + 70 tRNA(Asn) + 70 tRNA(Asp) + 26 tRNA(Cys) + 53 tRNA(Gln) + 59 tRNA(Glu) + 77 tRNA(Gly) + 26 tRNA(His) + 94 tRNA(Ile) + 145 tRNA(Leu) + 83 tRNA(Lys) + 28 tRNA(Met) + 103 tRNA(Phe) + 48 tRNA(Pro) + 125 tRNA(Ser) + 86 tRNA(Thr) + 21 tRNA(Trp) + 67 tRNA(Tyr) + 82 tRNA(Val) + YOR011W_peptide  (cytoplasm)

18986. r_YOR025W_peptide_translation
   1794 H2O + 897 ATP + 897 GTP + 15 Ala-tRNA(Ala) + 29 Arg-tRNA(Arg) + 22 Asn-tRNA(Asn) + 31 Asp-tRNA(Asp) + 12 Cys-tRNA(Cys) + 19 Gln-tRNA(Gln) + 21 Glu-tRNA(Glu) + 27 Gly-tRNA(Gly) + 9 His-tRNA(His) + 36 Ile-tRNA(Ile) + 49 Leu-tRNA(Leu) + 39 Lys-tRNA(Lys) + 7 Met-tRNA(Met) + 15 Phe-tRNA(Phe) + 20 Pro-tRNA(Pro) + 43 Ser-tRNA(Ser) + 26 Thr-tRNA(Thr) + 6 Trp-tRNA(Trp) + 7 Tyr-tRNA(Tyr) + 15 Val-tRNA(Val) -> 1794 H+ + 1794 phosphate + 897 ADP + 897 GDP + 15 tRNA(Ala) + 29 tRNA(Arg) + 22 tRNA(Asn) + 31 tRNA(Asp) + 12 tRNA(Cys) + 19 tRNA(Gln) + 21 tRNA(Glu) + 27 tRNA(Gly) + 9 tRNA(His) + 36 tRNA(Ile) + 49 tRNA(Leu) + 39 tRNA(Lys) + 7 tRNA(Met) + 15 tRNA(Phe) + 20 tRNA(Pro) + 43 tRNA(Ser) + 26 tRNA(Thr) + 6 tRNA(Trp) + 7 tRNA(Tyr) + 15 tRNA(Val) + YOR025W_peptide  (cytoplasm)

18987. r_YOR040W_peptide_translation
   1146 H2O + 573 ATP + 573 GTP + 13 Ala-tRNA(Ala) + 16 Arg-tRNA(Arg) + 16 Asn-tRNA(Asn) + 17 Asp-tRNA(Asp) + 8 Cys-tRNA(Cys) + 10 Gln-tRNA(Gln) + 17 Glu-tRNA(Glu) + 23 Gly-tRNA(Gly) + 10 His-tRNA(His) + 19 Ile-tRNA(Ile) + 25 Leu-tRNA(Leu) + 18 Lys-tRNA(Lys) + 10 Met-tRNA(Met) + 9 Phe-tRNA(Phe) + 10 Pro-tRNA(Pro) + 17 Ser-tRNA(Ser) + 18 Thr-tRNA(Thr) + 3 Trp-tRNA(Trp) + 13 Tyr-tRNA(Tyr) + 14 Val-tRNA(Val) -> 1146 H+ + 1146 phosphate + 573 ADP + 573 GDP + 13 tRNA(Ala) + 16 tRNA(Arg) + 16 tRNA(Asn) + 17 tRNA(Asp) + 8 tRNA(Cys) + 10 tRNA(Gln) + 17 tRNA(Glu) + 23 tRNA(Gly) + 10 tRNA(His) + 19 tRNA(Ile) + 25 tRNA(Leu) + 18 tRNA(Lys) + 10 tRNA(Met) + 9 tRNA(Phe) + 10 tRNA(Pro) + 17 tRNA(Ser) + 18 tRNA(Thr) + 3 tRNA(Trp) + 13 tRNA(Tyr) + 14 tRNA(Val) + YOR040W_peptide  (cytoplasm)

18988. r_YOR054C_peptide_translation
   2702 H2O + 1351 ATP + 1351 GTP + 35 Ala-tRNA(Ala) + 24 Arg-tRNA(Arg) + 48 Asn-tRNA(Asn) + 85 Asp-tRNA(Asp) + 2 Cys-tRNA(Cys) + 20 Gln-tRNA(Gln) + 42 Glu-tRNA(Glu) + 42 Gly-tRNA(Gly) + 11 His-tRNA(His) + 34 Ile-tRNA(Ile) + 40 Leu-tRNA(Leu) + 49 Lys-tRNA(Lys) + 18 Met-tRNA(Met) + 19 Phe-tRNA(Phe) + 35 Pro-tRNA(Pro) + 77 Ser-tRNA(Ser) + 47 Thr-tRNA(Thr) + 6 Trp-tRNA(Trp) + 5 Tyr-tRNA(Tyr) + 36 Val-tRNA(Val) -> 2702 H+ + 2702 phosphate + 1351 ADP + 1351 GDP + 35 tRNA(Ala) + 24 tRNA(Arg) + 48 tRNA(Asn) + 85 tRNA(Asp) + 2 tRNA(Cys) + 20 tRNA(Gln) + 42 tRNA(Glu) + 42 tRNA(Gly) + 11 tRNA(His) + 34 tRNA(Ile) + 40 tRNA(Leu) + 49 tRNA(Lys) + 18 tRNA(Met) + 19 tRNA(Phe) + 35 tRNA(Pro) + 77 tRNA(Ser) + 47 tRNA(Thr) + 6 tRNA(Trp) + 5 tRNA(Tyr) + 36 tRNA(Val) + YOR054C_peptide  (cytoplasm)

18989. r_YOR065W_peptide_translation
   1242 H2O + 621 ATP + 621 GTP + 36 Ala-tRNA(Ala) + 16 Arg-tRNA(Arg) + 11 Asn-tRNA(Asn) + 15 Asp-tRNA(Asp) + 4 Cys-tRNA(Cys) + 7 Gln-tRNA(Gln) + 18 Glu-tRNA(Glu) + 22 Gly-tRNA(Gly) + 8 His-tRNA(His) + 10 Ile-tRNA(Ile) + 25 Leu-tRNA(Leu) + 19 Lys-tRNA(Lys) + 7 Met-tRNA(Met) + 12 Phe-tRNA(Phe) + 22 Pro-tRNA(Pro) + 22 Ser-tRNA(Ser) + 20 Thr-tRNA(Thr) + 6 Trp-tRNA(Trp) + 14 Tyr-tRNA(Tyr) + 16 Val-tRNA(Val) -> 1242 H+ + 1242 phosphate + 621 ADP + 621 GDP + 36 tRNA(Ala) + 16 tRNA(Arg) + 11 tRNA(Asn) + 15 tRNA(Asp) + 4 tRNA(Cys) + 7 tRNA(Gln) + 18 tRNA(Glu) + 22 tRNA(Gly) + 8 tRNA(His) + 10 tRNA(Ile) + 25 tRNA(Leu) + 19 tRNA(Lys) + 7 tRNA(Met) + 12 tRNA(Phe) + 22 tRNA(Pro) + 22 tRNA(Ser) + 20 tRNA(Thr) + 6 tRNA(Trp) + 14 tRNA(Tyr) + 16 tRNA(Val) + YOR065W_peptide  (cytoplasm)

18990. r_YOR067C_peptide_translation
   2314 H2O + 1157 ATP + 1157 GTP + 32 Ala-tRNA(Ala) + 21 Arg-tRNA(Arg) + 19 Asn-tRNA(Asn) + 19 Asp-tRNA(Asp) + 8 Cys-tRNA(Cys) + 17 Gln-tRNA(Gln) + 16 Glu-tRNA(Glu) + 21 Gly-tRNA(Gly) + 10 His-tRNA(His) + 48 Ile-tRNA(Ile) + 81 Leu-tRNA(Leu) + 38 Lys-tRNA(Lys) + 9 Met-tRNA(Met) + 60 Phe-tRNA(Phe) + 26 Pro-tRNA(Pro) + 37 Ser-tRNA(Ser) + 31 Thr-tRNA(Thr) + 15 Trp-tRNA(Trp) + 29 Tyr-tRNA(Tyr) + 41 Val-tRNA(Val) -> 2314 H+ + 2314 phosphate + 1157 ADP + 1157 GDP + 32 tRNA(Ala) + 21 tRNA(Arg) + 19 tRNA(Asn) + 19 tRNA(Asp) + 8 tRNA(Cys) + 17 tRNA(Gln) + 16 tRNA(Glu) + 21 tRNA(Gly) + 10 tRNA(His) + 48 tRNA(Ile) + 81 tRNA(Leu) + 38 tRNA(Lys) + 9 tRNA(Met) + 60 tRNA(Phe) + 26 tRNA(Pro) + 37 tRNA(Ser) + 31 tRNA(Thr) + 15 tRNA(Trp) + 29 tRNA(Tyr) + 41 tRNA(Val) + YOR067C_peptide  (cytoplasm)

18991. r_YOR071C_peptide_translation
   2398 H2O + 1199 ATP + 1199 GTP + 41 Ala-tRNA(Ala) + 15 Arg-tRNA(Arg) + 29 Asn-tRNA(Asn) + 19 Asp-tRNA(Asp) + 15 Cys-tRNA(Cys) + 11 Gln-tRNA(Gln) + 19 Glu-tRNA(Glu) + 45 Gly-tRNA(Gly) + 11 His-tRNA(His) + 46 Ile-tRNA(Ile) + 45 Leu-tRNA(Leu) + 25 Lys-tRNA(Lys) + 22 Met-tRNA(Met) + 46 Phe-tRNA(Phe) + 21 Pro-tRNA(Pro) + 61 Ser-tRNA(Ser) + 40 Thr-tRNA(Thr) + 20 Trp-tRNA(Trp) + 32 Tyr-tRNA(Tyr) + 36 Val-tRNA(Val) -> 2398 H+ + 2398 phosphate + 1199 ADP + 1199 GDP + 41 tRNA(Ala) + 15 tRNA(Arg) + 29 tRNA(Asn) + 19 tRNA(Asp) + 15 tRNA(Cys) + 11 tRNA(Gln) + 19 tRNA(Glu) + 45 tRNA(Gly) + 11 tRNA(His) + 46 tRNA(Ile) + 45 tRNA(Leu) + 25 tRNA(Lys) + 22 tRNA(Met) + 46 tRNA(Phe) + 21 tRNA(Pro) + 61 tRNA(Ser) + 40 tRNA(Thr) + 20 tRNA(Trp) + 32 tRNA(Tyr) + 36 tRNA(Val) + YOR071C_peptide  (cytoplasm)

18992. r_YOR074C_peptide_translation
   1222 H2O + 611 ATP + 611 GTP + 12 Ala-tRNA(Ala) + 18 Arg-tRNA(Arg) + 8 Asn-tRNA(Asn) + 30 Asp-tRNA(Asp) + 5 Cys-tRNA(Cys) + 11 Gln-tRNA(Gln) + 15 Glu-tRNA(Glu) + 23 Gly-tRNA(Gly) + 7 His-tRNA(His) + 19 Ile-tRNA(Ile) + 29 Leu-tRNA(Leu) + 26 Lys-tRNA(Lys) + 11 Met-tRNA(Met) + 18 Phe-tRNA(Phe) + 18 Pro-tRNA(Pro) + 12 Ser-tRNA(Ser) + 16 Thr-tRNA(Thr) + 4 Trp-tRNA(Trp) + 11 Tyr-tRNA(Tyr) + 12 Val-tRNA(Val) -> 1222 H+ + 1222 phosphate + 611 ADP + 611 GDP + 12 tRNA(Ala) + 18 tRNA(Arg) + 8 tRNA(Asn) + 30 tRNA(Asp) + 5 tRNA(Cys) + 11 tRNA(Gln) + 15 tRNA(Glu) + 23 tRNA(Gly) + 7 tRNA(His) + 19 tRNA(Ile) + 29 tRNA(Leu) + 26 tRNA(Lys) + 11 tRNA(Met) + 18 tRNA(Phe) + 18 tRNA(Pro) + 12 tRNA(Ser) + 16 tRNA(Thr) + 4 tRNA(Trp) + 11 tRNA(Tyr) + 12 tRNA(Val) + YOR074C_peptide  (cytoplasm)

18993. r_YOR081C_peptide_translation
   3002 H2O + 1501 ATP + 1501 GTP + 34 Ala-tRNA(Ala) + 29 Arg-tRNA(Arg) + 57 Asn-tRNA(Asn) + 33 Asp-tRNA(Asp) + 7 Cys-tRNA(Cys) + 34 Gln-tRNA(Gln) + 30 Glu-tRNA(Glu) + 30 Gly-tRNA(Gly) + 21 His-tRNA(His) + 51 Ile-tRNA(Ile) + 85 Leu-tRNA(Leu) + 48 Lys-tRNA(Lys) + 23 Met-tRNA(Met) + 42 Phe-tRNA(Phe) + 39 Pro-tRNA(Pro) + 86 Ser-tRNA(Ser) + 48 Thr-tRNA(Thr) + 8 Trp-tRNA(Trp) + 19 Tyr-tRNA(Tyr) + 26 Val-tRNA(Val) -> 3002 H+ + 3002 phosphate + 1501 ADP + 1501 GDP + 34 tRNA(Ala) + 29 tRNA(Arg) + 57 tRNA(Asn) + 33 tRNA(Asp) + 7 tRNA(Cys) + 34 tRNA(Gln) + 30 tRNA(Glu) + 30 tRNA(Gly) + 21 tRNA(His) + 51 tRNA(Ile) + 85 tRNA(Leu) + 48 tRNA(Lys) + 23 tRNA(Met) + 42 tRNA(Phe) + 39 tRNA(Pro) + 86 tRNA(Ser) + 48 tRNA(Thr) + 8 tRNA(Trp) + 19 tRNA(Tyr) + 26 tRNA(Val) + YOR081C_peptide  (cytoplasm)

18994. r_YOR095C_peptide_translation
   1038 H2O + 519 ATP + 519 GTP + 21 Ala-tRNA(Ala) + 11 Arg-tRNA(Arg) + 12 Asn-tRNA(Asn) + 20 Asp-tRNA(Asp) + 2 Cys-tRNA(Cys) + 9 Gln-tRNA(Gln) + 17 Glu-tRNA(Glu) + 22 Gly-tRNA(Gly) + 5 His-tRNA(His) + 21 Ile-tRNA(Ile) + 21 Leu-tRNA(Leu) + 21 Lys-tRNA(Lys) + 2 Met-tRNA(Met) + 11 Phe-tRNA(Phe) + 10 Pro-tRNA(Pro) + 17 Ser-tRNA(Ser) + 7 Thr-tRNA(Thr) + Trp-tRNA(Trp) + 7 Tyr-tRNA(Tyr) + 22 Val-tRNA(Val) -> 1038 H+ + 1038 phosphate + 519 ADP + 519 GDP + 21 tRNA(Ala) + 11 tRNA(Arg) + 12 tRNA(Asn) + 20 tRNA(Asp) + 2 tRNA(Cys) + 9 tRNA(Gln) + 17 tRNA(Glu) + 22 tRNA(Gly) + 5 tRNA(His) + 21 tRNA(Ile) + 21 tRNA(Leu) + 21 tRNA(Lys) + 2 tRNA(Met) + 11 tRNA(Phe) + 10 tRNA(Pro) + 17 tRNA(Ser) + 7 tRNA(Thr) + tRNA(Trp) + 7 tRNA(Tyr) + 22 tRNA(Val) + YOR095C_peptide  (cytoplasm)

18995. r_YOR099W_peptide_translation
   1578 H2O + 789 ATP + 789 GTP + 24 Ala-tRNA(Ala) + 17 Arg-tRNA(Arg) + 14 Asn-tRNA(Asn) + 28 Asp-tRNA(Asp) + 7 Cys-tRNA(Cys) + 5 Gln-tRNA(Gln) + 25 Glu-tRNA(Glu) + 20 Gly-tRNA(Gly) + 15 His-tRNA(His) + 22 Ile-tRNA(Ile) + 25 Leu-tRNA(Leu) + 30 Lys-tRNA(Lys) + 9 Met-tRNA(Met) + 28 Phe-tRNA(Phe) + 19 Pro-tRNA(Pro) + 31 Ser-tRNA(Ser) + 17 Thr-tRNA(Thr) + 11 Trp-tRNA(Trp) + 27 Tyr-tRNA(Tyr) + 20 Val-tRNA(Val) -> 1578 H+ + 1578 phosphate + 789 ADP + 789 GDP + 24 tRNA(Ala) + 17 tRNA(Arg) + 14 tRNA(Asn) + 28 tRNA(Asp) + 7 tRNA(Cys) + 5 tRNA(Gln) + 25 tRNA(Glu) + 20 tRNA(Gly) + 15 tRNA(His) + 22 tRNA(Ile) + 25 tRNA(Leu) + 30 tRNA(Lys) + 9 tRNA(Met) + 28 tRNA(Phe) + 19 tRNA(Pro) + 31 tRNA(Ser) + 17 tRNA(Thr) + 11 tRNA(Trp) + 27 tRNA(Tyr) + 20 tRNA(Val) + YOR099W_peptide  (cytoplasm)

18996. r_YOR100C_peptide_translation
   1314 H2O + 657 ATP + 657 GTP + 28 Ala-tRNA(Ala) + 10 Arg-tRNA(Arg) + 15 Asn-tRNA(Asn) + 7 Asp-tRNA(Asp) + 3 Cys-tRNA(Cys) + 12 Gln-tRNA(Gln) + 12 Glu-tRNA(Glu) + 34 Gly-tRNA(Gly) + 3 His-tRNA(His) + 21 Ile-tRNA(Ile) + 28 Leu-tRNA(Leu) + 26 Lys-tRNA(Lys) + 8 Met-tRNA(Met) + 18 Phe-tRNA(Phe) + 16 Pro-tRNA(Pro) + 31 Ser-tRNA(Ser) + 24 Thr-tRNA(Thr) + 2 Trp-tRNA(Trp) + 7 Tyr-tRNA(Tyr) + 23 Val-tRNA(Val) -> 1314 H+ + 1314 phosphate + 657 ADP + 657 GDP + 28 tRNA(Ala) + 10 tRNA(Arg) + 15 tRNA(Asn) + 7 tRNA(Asp) + 3 tRNA(Cys) + 12 tRNA(Gln) + 12 tRNA(Glu) + 34 tRNA(Gly) + 3 tRNA(His) + 21 tRNA(Ile) + 28 tRNA(Leu) + 26 tRNA(Lys) + 8 tRNA(Met) + 18 tRNA(Phe) + 16 tRNA(Pro) + 31 tRNA(Ser) + 24 tRNA(Thr) + 2 tRNA(Trp) + 7 tRNA(Tyr) + 23 tRNA(Val) + YOR100C_peptide  (cytoplasm)

18997. r_YOR108W_peptide_translation
   2422 H2O + 1211 ATP + 1211 GTP + 49 Ala-tRNA(Ala) + 30 Arg-tRNA(Arg) + 36 Asn-tRNA(Asn) + 32 Asp-tRNA(Asp) + 8 Cys-tRNA(Cys) + 20 Gln-tRNA(Gln) + 42 Glu-tRNA(Glu) + 35 Gly-tRNA(Gly) + 14 His-tRNA(His) + 39 Ile-tRNA(Ile) + 43 Leu-tRNA(Leu) + 39 Lys-tRNA(Lys) + 13 Met-tRNA(Met) + 22 Phe-tRNA(Phe) + 30 Pro-tRNA(Pro) + 47 Ser-tRNA(Ser) + 33 Thr-tRNA(Thr) + 7 Trp-tRNA(Trp) + 19 Tyr-tRNA(Tyr) + 47 Val-tRNA(Val) -> 2422 H+ + 2422 phosphate + 1211 ADP + 1211 GDP + 49 tRNA(Ala) + 30 tRNA(Arg) + 36 tRNA(Asn) + 32 tRNA(Asp) + 8 tRNA(Cys) + 20 tRNA(Gln) + 42 tRNA(Glu) + 35 tRNA(Gly) + 14 tRNA(His) + 39 tRNA(Ile) + 43 tRNA(Leu) + 39 tRNA(Lys) + 13 tRNA(Met) + 22 tRNA(Phe) + 30 tRNA(Pro) + 47 tRNA(Ser) + 33 tRNA(Thr) + 7 tRNA(Trp) + 19 tRNA(Tyr) + 47 tRNA(Val) + YOR108W_peptide  (cytoplasm)

18998. r_YOR109W_peptide_translation
   4434 H2O + 2217 ATP + 2217 GTP + 60 Ala-tRNA(Ala) + 47 Arg-tRNA(Arg) + 53 Asn-tRNA(Asn) + 66 Asp-tRNA(Asp) + 9 Cys-tRNA(Cys) + 44 Gln-tRNA(Gln) + 67 Glu-tRNA(Glu) + 55 Gly-tRNA(Gly) + 21 His-tRNA(His) + 65 Ile-tRNA(Ile) + 106 Leu-tRNA(Leu) + 83 Lys-tRNA(Lys) + 18 Met-tRNA(Met) + 56 Phe-tRNA(Phe) + 57 Pro-tRNA(Pro) + 121 Ser-tRNA(Ser) + 70 Thr-tRNA(Thr) + 10 Trp-tRNA(Trp) + 42 Tyr-tRNA(Tyr) + 58 Val-tRNA(Val) -> 4434 H+ + 4434 phosphate + 2217 ADP + 2217 GDP + 60 tRNA(Ala) + 47 tRNA(Arg) + 53 tRNA(Asn) + 66 tRNA(Asp) + 9 tRNA(Cys) + 44 tRNA(Gln) + 67 tRNA(Glu) + 55 tRNA(Gly) + 21 tRNA(His) + 65 tRNA(Ile) + 106 tRNA(Leu) + 83 tRNA(Lys) + 18 tRNA(Met) + 56 tRNA(Phe) + 57 tRNA(Pro) + 121 tRNA(Ser) + 70 tRNA(Thr) + 10 tRNA(Trp) + 42 tRNA(Tyr) + 58 tRNA(Val) + YOR109W_peptide  (cytoplasm)

18999. r_YOR120W_peptide_translation
   1254 H2O + 627 ATP + 627 GTP + 20 Ala-tRNA(Ala) + 10 Arg-tRNA(Arg) + 19 Asn-tRNA(Asn) + 18 Asp-tRNA(Asp) + 2 Cys-tRNA(Cys) + 13 Gln-tRNA(Gln) + 19 Glu-tRNA(Glu) + 16 Gly-tRNA(Gly) + 9 His-tRNA(His) + 22 Ile-tRNA(Ile) + 30 Leu-tRNA(Leu) + 28 Lys-tRNA(Lys) + 4 Met-tRNA(Met) + 8 Phe-tRNA(Phe) + 19 Pro-tRNA(Pro) + 18 Ser-tRNA(Ser) + 19 Thr-tRNA(Thr) + 7 Trp-tRNA(Trp) + 8 Tyr-tRNA(Tyr) + 24 Val-tRNA(Val) -> 1254 H+ + 1254 phosphate + 627 ADP + 627 GDP + 20 tRNA(Ala) + 10 tRNA(Arg) + 19 tRNA(Asn) + 18 tRNA(Asp) + 2 tRNA(Cys) + 13 tRNA(Gln) + 19 tRNA(Glu) + 16 tRNA(Gly) + 9 tRNA(His) + 22 tRNA(Ile) + 30 tRNA(Leu) + 28 tRNA(Lys) + 4 tRNA(Met) + 8 tRNA(Phe) + 19 tRNA(Pro) + 18 tRNA(Ser) + 19 tRNA(Thr) + 7 tRNA(Trp) + 8 tRNA(Tyr) + 24 tRNA(Val) + YOR120W_peptide  (cytoplasm)

19000. r_YOR125C_peptide_translation
   938 H2O + 469 ATP + 469 GTP + 24 Ala-tRNA(Ala) + 13 Arg-tRNA(Arg) + 8 Asn-tRNA(Asn) + 10 Asp-tRNA(Asp) + 3 Cys-tRNA(Cys) + 10 Gln-tRNA(Gln) + 15 Glu-tRNA(Glu) + 13 Gly-tRNA(Gly) + 12 His-tRNA(His) + 15 Ile-tRNA(Ile) + 21 Leu-tRNA(Leu) + 13 Lys-tRNA(Lys) + 5 Met-tRNA(Met) + 8 Phe-tRNA(Phe) + 10 Pro-tRNA(Pro) + 15 Ser-tRNA(Ser) + 16 Thr-tRNA(Thr) + 3 Trp-tRNA(Trp) + 7 Tyr-tRNA(Tyr) + 13 Val-tRNA(Val) -> 938 H+ + 938 phosphate + 469 ADP + 469 GDP + 24 tRNA(Ala) + 13 tRNA(Arg) + 8 tRNA(Asn) + 10 tRNA(Asp) + 3 tRNA(Cys) + 10 tRNA(Gln) + 15 tRNA(Glu) + 13 tRNA(Gly) + 12 tRNA(His) + 15 tRNA(Ile) + 21 tRNA(Leu) + 13 tRNA(Lys) + 5 tRNA(Met) + 8 tRNA(Phe) + 10 tRNA(Pro) + 15 tRNA(Ser) + 16 tRNA(Thr) + 3 tRNA(Trp) + 7 tRNA(Tyr) + 13 tRNA(Val) + YOR125C_peptide  (cytoplasm)

19001. r_YOR126C_peptide_translation
   958 H2O + 479 ATP + 479 GTP + 17 Ala-tRNA(Ala) + 9 Arg-tRNA(Arg) + 11 Asn-tRNA(Asn) + 16 Asp-tRNA(Asp) + Cys-tRNA(Cys) + 10 Gln-tRNA(Gln) + 18 Glu-tRNA(Glu) + 16 Gly-tRNA(Gly) + 5 His-tRNA(His) + 18 Ile-tRNA(Ile) + 23 Leu-tRNA(Leu) + 19 Lys-tRNA(Lys) + 8 Met-tRNA(Met) + 14 Phe-tRNA(Phe) + 10 Pro-tRNA(Pro) + 12 Ser-tRNA(Ser) + 8 Thr-tRNA(Thr) + 4 Trp-tRNA(Trp) + 11 Tyr-tRNA(Tyr) + 9 Val-tRNA(Val) -> 958 H+ + 958 phosphate + 479 ADP + 479 GDP + 17 tRNA(Ala) + 9 tRNA(Arg) + 11 tRNA(Asn) + 16 tRNA(Asp) + tRNA(Cys) + 10 tRNA(Gln) + 18 tRNA(Glu) + 16 tRNA(Gly) + 5 tRNA(His) + 18 tRNA(Ile) + 23 tRNA(Leu) + 19 tRNA(Lys) + 8 tRNA(Met) + 14 tRNA(Phe) + 10 tRNA(Pro) + 12 tRNA(Ser) + 8 tRNA(Thr) + 4 tRNA(Trp) + 11 tRNA(Tyr) + 9 tRNA(Val) + YOR126C_peptide  (cytoplasm)

19002. r_YOR128C_peptide_translation
   2290 H2O + 1145 ATP + 1145 GTP + 48 Ala-tRNA(Ala) + 22 Arg-tRNA(Arg) + 27 Asn-tRNA(Asn) + 25 Asp-tRNA(Asp) + 9 Cys-tRNA(Cys) + 15 Gln-tRNA(Gln) + 37 Glu-tRNA(Glu) + 36 Gly-tRNA(Gly) + 14 His-tRNA(His) + 44 Ile-tRNA(Ile) + 56 Leu-tRNA(Leu) + 39 Lys-tRNA(Lys) + 17 Met-tRNA(Met) + 15 Phe-tRNA(Phe) + 32 Pro-tRNA(Pro) + 39 Ser-tRNA(Ser) + 31 Thr-tRNA(Thr) + Trp-tRNA(Trp) + 16 Tyr-tRNA(Tyr) + 49 Val-tRNA(Val) -> 2290 H+ + 2290 phosphate + 1145 ADP + 1145 GDP + 48 tRNA(Ala) + 22 tRNA(Arg) + 27 tRNA(Asn) + 25 tRNA(Asp) + 9 tRNA(Cys) + 15 tRNA(Gln) + 37 tRNA(Glu) + 36 tRNA(Gly) + 14 tRNA(His) + 44 tRNA(Ile) + 56 tRNA(Leu) + 39 tRNA(Lys) + 17 tRNA(Met) + 15 tRNA(Phe) + 32 tRNA(Pro) + 39 tRNA(Ser) + 31 tRNA(Thr) + tRNA(Trp) + 16 tRNA(Tyr) + 49 tRNA(Val) + YOR128C_peptide  (cytoplasm)

19003. r_YOR130C_peptide_translation
   1174 H2O + 587 ATP + 587 GTP + 27 Ala-tRNA(Ala) + 8 Arg-tRNA(Arg) + 10 Asn-tRNA(Asn) + 8 Asp-tRNA(Asp) + 6 Cys-tRNA(Cys) + 11 Gln-tRNA(Gln) + 14 Glu-tRNA(Glu) + 27 Gly-tRNA(Gly) + 4 His-tRNA(His) + 23 Ile-tRNA(Ile) + 28 Leu-tRNA(Leu) + 24 Lys-tRNA(Lys) + 3 Met-tRNA(Met) + 19 Phe-tRNA(Phe) + 9 Pro-tRNA(Pro) + 23 Ser-tRNA(Ser) + 19 Thr-tRNA(Thr) + 4 Trp-tRNA(Trp) + 5 Tyr-tRNA(Tyr) + 21 Val-tRNA(Val) -> 1174 H+ + 1174 phosphate + 587 ADP + 587 GDP + 27 tRNA(Ala) + 8 tRNA(Arg) + 10 tRNA(Asn) + 8 tRNA(Asp) + 6 tRNA(Cys) + 11 tRNA(Gln) + 14 tRNA(Glu) + 27 tRNA(Gly) + 4 tRNA(His) + 23 tRNA(Ile) + 28 tRNA(Leu) + 24 tRNA(Lys) + 3 tRNA(Met) + 19 tRNA(Phe) + 9 tRNA(Pro) + 23 tRNA(Ser) + 19 tRNA(Thr) + 4 tRNA(Trp) + 5 tRNA(Tyr) + 21 tRNA(Val) + YOR130C_peptide  (cytoplasm)

19004. r_YOR136W_peptide_translation
   1482 H2O + 741 ATP + 741 GTP + 29 Ala-tRNA(Ala) + 18 Arg-tRNA(Arg) + 21 Asn-tRNA(Asn) + 15 Asp-tRNA(Asp) + 3 Cys-tRNA(Cys) + 7 Gln-tRNA(Gln) + 19 Glu-tRNA(Glu) + 28 Gly-tRNA(Gly) + 7 His-tRNA(His) + 29 Ile-tRNA(Ile) + 34 Leu-tRNA(Leu) + 20 Lys-tRNA(Lys) + 5 Met-tRNA(Met) + 13 Phe-tRNA(Phe) + 20 Pro-tRNA(Pro) + 33 Ser-tRNA(Ser) + 30 Thr-tRNA(Thr) + Trp-tRNA(Trp) + 9 Tyr-tRNA(Tyr) + 29 Val-tRNA(Val) -> 1482 H+ + 1482 phosphate + 741 ADP + 741 GDP + 29 tRNA(Ala) + 18 tRNA(Arg) + 21 tRNA(Asn) + 15 tRNA(Asp) + 3 tRNA(Cys) + 7 tRNA(Gln) + 19 tRNA(Glu) + 28 tRNA(Gly) + 7 tRNA(His) + 29 tRNA(Ile) + 34 tRNA(Leu) + 20 tRNA(Lys) + 5 tRNA(Met) + 13 tRNA(Phe) + 20 tRNA(Pro) + 33 tRNA(Ser) + 30 tRNA(Thr) + tRNA(Trp) + 9 tRNA(Tyr) + 29 tRNA(Val) + YOR136W_peptide  (cytoplasm)

19005. r_YOR142W_peptide_translation
   1322 H2O + 661 ATP + 661 GTP + 32 Ala-tRNA(Ala) + 9 Arg-tRNA(Arg) + 6 Asn-tRNA(Asn) + 13 Asp-tRNA(Asp) + 3 Cys-tRNA(Cys) + 18 Gln-tRNA(Gln) + 19 Glu-tRNA(Glu) + 35 Gly-tRNA(Gly) + 6 His-tRNA(His) + 30 Ile-tRNA(Ile) + 22 Leu-tRNA(Leu) + 26 Lys-tRNA(Lys) + 9 Met-tRNA(Met) + 15 Phe-tRNA(Phe) + 18 Pro-tRNA(Pro) + 19 Ser-tRNA(Ser) + 24 Thr-tRNA(Thr) + 6 Tyr-tRNA(Tyr) + 20 Val-tRNA(Val) -> 1322 H+ + 1322 phosphate + 661 ADP + 661 GDP + 32 tRNA(Ala) + 9 tRNA(Arg) + 6 tRNA(Asn) + 13 tRNA(Asp) + 3 tRNA(Cys) + 18 tRNA(Gln) + 19 tRNA(Glu) + 35 tRNA(Gly) + 6 tRNA(His) + 30 tRNA(Ile) + 22 tRNA(Leu) + 26 tRNA(Lys) + 9 tRNA(Met) + 15 tRNA(Phe) + 18 tRNA(Pro) + 19 tRNA(Ser) + 24 tRNA(Thr) + 6 tRNA(Tyr) + 20 tRNA(Val) + YOR142W_peptide  (cytoplasm)

19006. r_YOR143C_peptide_translation
   1282 H2O + 641 ATP + 641 GTP + 6 Ala-tRNA(Ala) + 12 Arg-tRNA(Arg) + 24 Asn-tRNA(Asn) + 23 Asp-tRNA(Asp) + 8 Cys-tRNA(Cys) + 7 Gln-tRNA(Gln) + 18 Glu-tRNA(Glu) + 16 Gly-tRNA(Gly) + 6 His-tRNA(His) + 32 Ile-tRNA(Ile) + 38 Leu-tRNA(Leu) + 25 Lys-tRNA(Lys) + 5 Met-tRNA(Met) + 13 Phe-tRNA(Phe) + 11 Pro-tRNA(Pro) + 20 Ser-tRNA(Ser) + 24 Thr-tRNA(Thr) + 3 Trp-tRNA(Trp) + 14 Tyr-tRNA(Tyr) + 15 Val-tRNA(Val) -> 1282 H+ + 1282 phosphate + 641 ADP + 641 GDP + 6 tRNA(Ala) + 12 tRNA(Arg) + 24 tRNA(Asn) + 23 tRNA(Asp) + 8 tRNA(Cys) + 7 tRNA(Gln) + 18 tRNA(Glu) + 16 tRNA(Gly) + 6 tRNA(His) + 32 tRNA(Ile) + 38 tRNA(Leu) + 25 tRNA(Lys) + 5 tRNA(Met) + 13 tRNA(Phe) + 11 tRNA(Pro) + 20 tRNA(Ser) + 24 tRNA(Thr) + 3 tRNA(Trp) + 14 tRNA(Tyr) + 15 tRNA(Val) + YOR143C_peptide  (cytoplasm)

19007. r_YOR149C_peptide_translation
   2070 H2O + 1035 ATP + 1035 GTP + 13 Ala-tRNA(Ala) + 16 Arg-tRNA(Arg) + 30 Asn-tRNA(Asn) + 16 Asp-tRNA(Asp) + 6 Cys-tRNA(Cys) + 17 Gln-tRNA(Gln) + 16 Glu-tRNA(Glu) + 24 Gly-tRNA(Gly) + 16 His-tRNA(His) + 42 Ile-tRNA(Ile) + 82 Leu-tRNA(Leu) + 26 Lys-tRNA(Lys) + 16 Met-tRNA(Met) + 39 Phe-tRNA(Phe) + 24 Pro-tRNA(Pro) + 36 Ser-tRNA(Ser) + 34 Thr-tRNA(Thr) + 11 Trp-tRNA(Trp) + 23 Tyr-tRNA(Tyr) + 30 Val-tRNA(Val) -> 2070 H+ + 2070 phosphate + 1035 ADP + 1035 GDP + 13 tRNA(Ala) + 16 tRNA(Arg) + 30 tRNA(Asn) + 16 tRNA(Asp) + 6 tRNA(Cys) + 17 tRNA(Gln) + 16 tRNA(Glu) + 24 tRNA(Gly) + 16 tRNA(His) + 42 tRNA(Ile) + 82 tRNA(Leu) + 26 tRNA(Lys) + 16 tRNA(Met) + 39 tRNA(Phe) + 24 tRNA(Pro) + 36 tRNA(Ser) + 34 tRNA(Thr) + 11 tRNA(Trp) + 23 tRNA(Tyr) + 30 tRNA(Val) + YOR149C_peptide  (cytoplasm)